Microbial metabolism in diverse environments - Ketogulonicigenium vulgare WSH-001
KEGG pathway kvl01120
Organism: Ketogulonicigenium vulgare WSH-001 (Prokaryotes > Bacteria > Alphaproteobacteria > Ketogulonicigenium)
The steps and any description are KEGG's general ones. This genome's genes are matched to them by orthology.
Class: Pathway map

Pentose phosphate pathway (Pentose phosphate cycle) (module M00004, complete in this genome):
1. beta-D-Glucose 6-phosphate <=> D-Glucono-1,5-lactone 6-phosphate. beta-D-Glucose 6-phosphate + NADP+ <=> D-Glucono-1,5-lactone 6-phosphate + NADPH + H+ (R02736, EC 1.1.1.363, 1.1.1.49). Catalysed by glucose-6-phosphate 1-dehydrogenase: zwf (KVU_1124). Alternatively: beta-D-Glucose 6-phosphate + NAD+ <=> D-Glucono-1,5-lactone 6-phosphate + NADH + H+ (R10907, EC 1.1.1.363). Catalysed by glucose-6-phosphate 1-dehydrogenase: zwf.
2. D-Glucono-1,5-lactone 6-phosphate <=> 6-Phospho-D-gluconate. D-Glucono-1,5-lactone 6-phosphate + H2O <=> 6-Phospho-D-gluconate (R02035, EC 3.1.1.31). Catalysed by 6-phosphogluconolactonase: pgl (KVU_1123).
3. 6-Phospho-D-gluconate <=> D-Ribulose 5-phosphate. 6-Phospho-D-gluconate + NADP+ <=> D-Ribulose 5-phosphate + CO2 + NADPH + H+ (R01528, EC 1.1.1.44). Catalysed by 6-phosphogluconate dehydrogenase: gntZ (KVU_0365). Alternatively: 6-Phospho-D-gluconate + NAD+ <=> D-Ribulose 5-phosphate + CO2 + NADH + H+ (R10221, EC 1.1.1.343). Catalysed by 6-phosphogluconate dehydrogenase: gntZ.
4. D-Ribulose 5-phosphate <=> D-Xylulose 5-phosphate (R01529, EC 5.1.3.1). Catalysed by ribulose-phosphate 3-epimerase: cbbE (KVU_2194).
5. From the product of step 3: D-Ribulose 5-phosphate <=> D-Ribose 5-phosphate. D-Ribose 5-phosphate <=> D-Ribulose 5-phosphate (R01056, EC 5.3.1.6). Catalysed by ribose 5-phosphate isomerase A: rpiA (KVU_0356).
6. D-Ribose 5-phosphate + D-Xylulose 5-phosphate <=> Sedoheptulose 7-phosphate + D-Glyceraldehyde 3-phosphate. Sedoheptulose 7-phosphate + D-Glyceraldehyde 3-phosphate <=> D-Ribose 5-phosphate + D-Xylulose 5-phosphate (R01641, EC 2.2.1.1). Catalysed by transketolase: tktA (KVU_1671).
7. Sedoheptulose 7-phosphate + D-Glyceraldehyde 3-phosphate <=> D-Erythrose 4-phosphate + D-Fructose 6-phosphate (R08575, EC 2.2.1.2). Catalysed by transaldolase: KVU_1236.
8. D-Erythrose 4-phosphate + D-Xylulose 5-phosphate <=> D-Fructose 6-phosphate + D-Glyceraldehyde 3-phosphate. D-Fructose 6-phosphate + D-Glyceraldehyde 3-phosphate <=> D-Erythrose 4-phosphate + D-Xylulose 5-phosphate (R01067, EC 2.2.1.1). Catalysed by transketolase: tktA.
9. D-Fructose 6-phosphate <=> alpha-D-Glucose 6-phosphate. alpha-D-Glucose 6-phosphate <=> D-Fructose 6-phosphate (R13199, EC 5.3.1.9). Catalysed by glucose-6-phosphate isomerase: pgi (KVU_1122).
10. alpha-D-Glucose 6-phosphate <=> beta-D-Glucose 6-phosphate (R02739, EC 5.3.1.9). Catalysed by glucose-6-phosphate isomerase: pgi.

Entner-Doudoroff pathway, glucose-6P => glyceraldehyde-3P + pyruvate (module M00008, complete in this genome):
1. beta-D-Glucose 6-phosphate <=> D-Glucono-1,5-lactone 6-phosphate. Reaction R02736 (zwf), as in step 1 of module M00004.
2. D-Glucono-1,5-lactone 6-phosphate <=> 6-Phospho-D-gluconate. Reaction R02035 (pgl), as in step 2 of module M00004.
3. 6-Phospho-D-gluconate <=> 2-Dehydro-3-deoxy-6-phospho-D-gluconate. 6-Phospho-D-gluconate <=> 2-Dehydro-3-deoxy-6-phospho-D-gluconate + H2O (R02036, EC 4.2.1.12). Catalysed by phosphogluconate dehydratase: KVU_PB0156.
4. 2-Dehydro-3-deoxy-6-phospho-D-gluconate <=> D-Glyceraldehyde 3-phosphate + Pyruvate (R05605, EC 4.1.2.14). Catalysed by 2-dehydro-3-deoxyphosphogluconate aldolase / (4S)-4-hydroxy-2-oxoglutarate aldolase: eda (KVU_PB0157).

CAM (Crassulacean acid metabolism), light (module M00169, complete in this genome):
1. (S)-Malate <=> Pyruvate + CO2. (S)-Malate + NADP+ <=> Pyruvate + CO2 + NADPH + H+ (R00216, EC 1.1.1.40). Catalysed by malate dehydrogenase (oxaloacetate-decarboxylating)(NADP+): KVU_PB0117.
2. Pyruvate <=> Phosphoenolpyruvate. ATP + Pyruvate + Orthophosphate <=> AMP + Phosphoenolpyruvate + Diphosphate (R00206, EC 2.7.9.1). Catalysed by pyruvate, orthophosphate dikinase: ppdK (KVU_0505).

Reductive pentose phosphate cycle (Calvin cycle) (module M00165, partly present):
1. CO2 + D-Ribulose 1,5-bisphosphate <=> 3-Phospho-D-glycerate. Reaction R00024. No gene is listed for this step.
2. 3-Phospho-D-glycerate <=> 3-Phospho-D-glyceroyl phosphate. ATP + 3-Phospho-D-glycerate <=> ADP + 3-Phospho-D-glyceroyl phosphate (R01512, EC 2.7.2.3). Catalysed by phosphoglycerate kinase: pgk (KVU_0672).
3. 3-Phospho-D-glyceroyl phosphate <=> D-Glyceraldehyde 3-phosphate. D-Glyceraldehyde 3-phosphate + Orthophosphate + NAD+ <=> 3-Phospho-D-glyceroyl phosphate + NADH + H+ (R01061, EC 1.2.1.12). Catalysed by glyceraldehyde 3-phosphate dehydrogenase (phosphorylating): gapB (KVU_1674).
4. D-Glyceraldehyde 3-phosphate <=> Glycerone phosphate (R01015, EC 5.3.1.1). Catalysed by triosephosphate isomerase (TIM): tpiA (KVU_0894).
5. D-Glyceraldehyde 3-phosphate + Glycerone phosphate <=> D-Fructose 1,6-bisphosphate. D-Fructose 1,6-bisphosphate <=> Glycerone phosphate + D-Glyceraldehyde 3-phosphate (R01068, EC 4.1.2.13). Catalysed by fructose-bisphosphate aldolase, class I: fbaB (KVU_0671).
6. D-Fructose 1,6-bisphosphate <=> D-Fructose 6-phosphate. D-Fructose 1,6-bisphosphate + H2O <=> D-Fructose 6-phosphate + Orthophosphate (R00762, EC 3.1.3.11). Catalysed by fructose-1,6-bisphosphatase II / sedoheptulose-1,7-bisphosphatase: glpX (KVU_1985).
7. D-Fructose 6-phosphate + D-Glyceraldehyde 3-phosphate <=> D-Erythrose 4-phosphate + D-Xylulose 5-phosphate. Reaction R01067 (tktA), as in step 8 of module M00004.
8. D-Erythrose 4-phosphate + Glycerone phosphate <=> Sedoheptulose 1,7-bisphosphate. Sedoheptulose 1,7-bisphosphate <=> Glycerone phosphate + D-Erythrose 4-phosphate (R01829, EC 4.1.2.13). Catalysed by fructose-bisphosphate aldolase, class I: fbaB.
9. From the product of step 7: D-Erythrose 4-phosphate + D-Fructose 6-phosphate <=> Sedoheptulose 7-phosphate + D-Glyceraldehyde 3-phosphate. Reaction R08575 (KVU_1236), as in step 7 of module M00004.
10. From the product of step 8: Sedoheptulose 1,7-bisphosphate <=> Sedoheptulose 7-phosphate. Sedoheptulose 1,7-bisphosphate + H2O <=> Sedoheptulose 7-phosphate + Orthophosphate (R01845, EC 3.1.3.11, 3.1.3.37). Catalysed by fructose-1,6-bisphosphatase II / sedoheptulose-1,7-bisphosphatase: glpX.
11. Sedoheptulose 7-phosphate + D-Glyceraldehyde 3-phosphate <=> D-Ribose 5-phosphate + D-Xylulose 5-phosphate. Reaction R01641 (tktA), as in step 6 of module M00004.
12. D-Ribose 5-phosphate <=> D-Ribulose 5-phosphate. Reaction R01056 (rpiA), as in step 5 of module M00004.
13. From the product of step 11: D-Xylulose 5-phosphate <=> D-Ribulose 5-phosphate. Reaction R01529 (cbbE), as in step 4 of module M00004.
14. D-Ribulose 5-phosphate <=> D-Ribulose 1,5-bisphosphate. Reaction R01523. No gene is listed for this step.

Reductive citrate cycle (Arnon-Buchanan cycle) (module M00173, partly present):
1. Acetyl-CoA <=> Pyruvate. Reaction R01196 or R10866. No gene is listed for this step.
2. Pyruvate <=> Phosphoenolpyruvate. Reaction R00206 (ppdK), as in step 2 of module M00169.
3. Phosphoenolpyruvate <=> Oxaloacetate. Reaction R00345. No gene is listed for this step.
- Alternative to steps 2-3: Pyruvate <=> Oxaloacetate. ATP + Pyruvate + HCO3- <=> ADP + Orthophosphate + Oxaloacetate (R00344, EC 6.4.1.1). Catalysed by pyruvate carboxylase: pyc (KVU_1476).
4. Oxaloacetate <=> (S)-Malate. (S)-Malate + NAD+ <=> Oxaloacetate + NADH + H+ (R00342, EC 1.1.1.37). Catalysed by malate dehydrogenase: mdh (KVU_2458).
5. (S)-Malate <=> Fumarate. (S)-Malate <=> Fumarate + H2O (R01082, EC 4.2.1.2). Catalysed by fumarate hydratase, class II: KVU_1117.
6. Fumarate <=> Succinate. Quinone + Succinate <=> Hydroquinone + Fumarate (R02164, EC 1.3.5.1). Catalysed by succinate dehydrogenase flavoprotein subunit: sdhA (KVU_2462); succinate dehydrogenase cytochrome b subunit: sdhC (KVU_2460); succinate dehydrogenase membrane anchor subunit: sdhD (KVU_2461).
7. Succinate <=> Succinyl-CoA. ATP + Succinate + CoA <=> ADP + Orthophosphate + Succinyl-CoA (R00405, EC 6.2.1.5). Catalysed by succinyl-CoA synthetase alpha subunit: sucD (KVU_2456); succinyl-CoA synthetase beta subunit: sucC (KVU_2457).
8. Succinyl-CoA <=> 2-Oxoglutarate. Reaction R01197. No gene is listed for this step.
9. 2-Oxoglutarate <=> Isocitrate. Isocitrate + NADP+ <=> 2-Oxoglutarate + CO2 + NADPH + H+ (R00267, EC 1.1.1.42). Catalysed by isocitrate dehydrogenase: icd (KVU_1326).
10. Isocitrate <=> cis-Aconitate. Isocitrate <=> cis-Aconitate + H2O (R01900, EC 4.2.1.3). Catalysed by aconitate hydratase A / 2-methylisocitrate dehydratase: KVU_0869.
11. cis-Aconitate <=> Citrate. Citrate <=> cis-Aconitate + H2O (R01325, EC 4.2.1.3). Catalysed by aconitate hydratase A / 2-methylisocitrate dehydratase: KVU_0869.
12. Citrate <=> (3S)-Citryl-CoA. Reaction R01322. No gene is listed for this step.
13. (3S)-Citryl-CoA <=> Oxaloacetate + Acetyl-CoA. Reaction R00354. No gene is listed for this step.

Methylcitrate cycle (module M00982, partly present):
1. Oxaloacetate + Propanoyl-CoA <=> 2-Methylcitrate. Reaction R00931. No gene is listed for this step.
2. 2-Methylcitrate <=> 2-Methyl-trans-aconitate. Reaction R11263. No gene is listed for this step.
3. 2-Methyl-trans-aconitate <=> (Z)-But-2-ene-1,2,3-tricarboxylate. Reaction R11264. No gene is listed for this step.
- Alternative to steps 2-3: 2-Methylcitrate <=> (Z)-But-2-ene-1,2,3-tricarboxylate. 2-Methylcitrate <=> (Z)-But-2-ene-1,2,3-tricarboxylate + H2O (R04424, EC 4.2.1.79). Catalysed by 2-methylcitrate dehydratase: prpD (KVU_1284).
4. (Z)-But-2-ene-1,2,3-tricarboxylate <=> (2S,3R)-3-Hydroxybutane-1,2,3-tricarboxylate. (2S,3R)-3-Hydroxybutane-1,2,3-tricarboxylate <=> (Z)-But-2-ene-1,2,3-tricarboxylate + H2O (R04425, EC 4.2.1.99). Catalysed by aconitate hydratase A / 2-methylisocitrate dehydratase: KVU_0869.
5. (2S,3R)-3-Hydroxybutane-1,2,3-tricarboxylate <=> Succinate. (2S,3R)-3-Hydroxybutane-1,2,3-tricarboxylate <=> Pyruvate + Succinate (R00409, EC 4.1.3.30). Catalysed by methylisocitrate lyase: prpB (KVU_1282).
6. Succinate <=> Fumarate. Reaction R02164 (sdhA, sdhC, sdhD), as in step 6 of module M00173.
7. Fumarate <=> (S)-Malate. Reaction R01082 (KVU_1117), as in step 5 of module M00173.
8. (S)-Malate <=> Oxaloacetate. Reaction R00342 (mdh), as in step 4 of module M00173.

Galacturonate degradation, bacteria, galacturonate => pyruvate + glyceraldehyde-3P (module M00631, partly present):
1. D-Galacturonate <=> D-Tagaturonate (R01983, EC 5.3.1.12). Catalysed by glucuronate isomerase: uxaC (KVU_PA0208).
2. D-Tagaturonate <=> D-Altronate. Reaction R02555. No gene is listed for this step.
3. D-Altronate <=> 2-Dehydro-3-deoxy-D-gluconate. Reaction R01540. No gene is listed for this step.
4. 2-Dehydro-3-deoxy-D-gluconate <=> 2-Dehydro-3-deoxy-6-phospho-D-gluconate. ATP + 2-Dehydro-3-deoxy-D-gluconate <=> ADP + 2-Dehydro-3-deoxy-6-phospho-D-gluconate (R01541, EC 2.7.1.45). Catalysed by 2-dehydro-3-deoxygluconokinase: kdgK (KVU_PB0096).
5. 2-Dehydro-3-deoxy-6-phospho-D-gluconate <=> Pyruvate + D-Glyceraldehyde 3-phosphate. Reaction R05605 (eda), as in step 4 of module M00008.

Further reactions:
- Acetyl-CoA <=> Malonyl-CoA. ATP + Acetyl-CoA + HCO3- <=> ADP + Orthophosphate + Malonyl-CoA (R00742, EC 6.4.1.2). Catalysed by acetyl-CoA carboxylase, biotin carboxylase subunit: accC (KVU_1217), accC1 (KVU_1344); acetyl-CoA carboxylase carboxyl transferase subunit beta: accD (KVU_0044); acetyl-CoA carboxylase biotin carboxyl carrier protein: accB (KVU_1216), KVU_1345.
- Propenoyl-CoA <=> Propanoyl-CoA. Propanoyl-CoA + NADP+ <=> Propenoyl-CoA + NADPH + H+ (R00919, EC 1.3.1.-). Catalysed by acrylyl-CoA reductase (NADPH): KVU_PB0211.
- Catechol <=> 2-Hydroxymuconate semialdehyde. Catechol + Oxygen <=> 2-Hydroxymuconate semialdehyde (R00816, EC 1.13.11.2). Catalysed by catechol 2,3-dioxygenase: KVU_0411, KVU_1889.
- 4-Methylcatechol <=> 2-Hydroxy-5-methyl-cis,cis-muconic semialdehyde. 4-Methylcatechol + Oxygen <=> 2-Hydroxy-5-methyl-cis,cis-muconic semialdehyde (R05295, EC 1.13.11.2). Catalysed by catechol 2,3-dioxygenase: KVU_0411, KVU_1889.
- Oxaloacetate + Acetyl-CoA <=> Citrate. Citrate + CoA <=> Acetyl-CoA + H2O + Oxaloacetate (R00351, EC 2.3.3.1). Catalysed by citrate synthase: gltA (KVU_1659).
- Isocitrate <=> Oxalosuccinate. Isocitrate + NADP+ <=> Oxalosuccinate + NADPH + H+ (R01899, EC 1.1.1.42). Catalysed by isocitrate dehydrogenase: icd.
- Oxalosuccinate <=> 2-Oxoglutarate. Oxalosuccinate <=> 2-Oxoglutarate + CO2 (R00268, EC 1.1.1.42). Catalysed by isocitrate dehydrogenase: icd.
- 2-Oxoglutarate <=> L-Glutamate. L-Glutamate + NADP+ + H2O <=> 2-Oxoglutarate + Ammonia + NADPH + H+ (R00248, EC 1.4.1.13). Catalysed by glutamate synthase (NADPH) large chain: gltB (KVU_1957), gltB (KVU_PA0240); glutamate synthase (NADPH) small chain: gltD (KVU_1959).
- Delta1-Piperideine-2-carboxylate <=> L-Pipecolate. L-Pipecolate + NADP+ <=> Delta1-Piperideine-2-carboxylate + NADPH + H+ (R02203, EC 1.5.1.21). Catalysed by delta1-piperideine-2-carboxylate reductase: KVU_PB0044.
- L-Serine <=> Hydroxypyruvate. L-Serine + Glyoxylate <=> Hydroxypyruvate + Glycine (R00588, EC 2.6.1.45). Catalysed by alanine-glyoxylate transaminase / serine-glyoxylate transaminase / serine-pyruvate transaminase: KVU_1756.
- D-Glycerate <=> 2-Phospho-D-glycerate. D-Glycerate + ATP <=> 2-Phospho-D-glycerate + ADP (R08572, EC 2.7.1.165). Catalysed by glycerate 2-kinase: KVU_1085.
- 2-Phospho-D-glycerate <=> Phosphoenolpyruvate. 2-Phospho-D-glycerate <=> Phosphoenolpyruvate + H2O (R00658, EC 4.2.1.11). Catalysed by enolase 1/2/3: eno (KVU_1655).
- trans-Cinnamate <=> cis-3-(3-Carboxyethenyl)-3,5-cyclohexadiene-1,2-diol. trans-Cinnamate + Oxygen + NADH + H+ <=> cis-3-(3-Carboxyethenyl)-3,5-cyclohexadiene-1,2-diol + NAD+ (R06783, EC 1.14.12.19). Catalysed by 3-phenylpropionate/trans-cinnamate dioxygenase ferredoxin reductase component: KVU_0054.
- Acetate <=> Acetyl-CoA. ATP + Acetate + CoA <=> AMP + Diphosphate + Acetyl-CoA (R00235, EC 6.2.1.1). Catalysed by acetyl-CoA synthetase: KVU_1477.
- 10-Formyltetrahydrofolate <=> 5,10-Methenyltetrahydrofolate. 5,10-Methenyltetrahydrofolate + H2O <=> 10-Formyltetrahydrofolate + H+ (R01655, EC 3.5.4.9). Catalysed by methylenetetrahydrofolate dehydrogenase (NADP+) / methenyltetrahydrofolate cyclohydrolase: KVU_1690.
- 5,10-Methenyltetrahydrofolate <=> 5,10-Methylenetetrahydrofolate. 5,10-Methylenetetrahydrofolate + NADP+ <=> 5,10-Methenyltetrahydrofolate + NADPH (R01220, EC 1.5.1.5). Catalysed by methylenetetrahydrofolate dehydrogenase (NADP+) / methenyltetrahydrofolate cyclohydrolase: KVU_1690.
- 5,10-Methylenetetrahydrofolate <=> 5-Methyltetrahydrofolate. 5-Methyltetrahydrofolate + NAD+ <=> 5,10-Methylenetetrahydrofolate + NADH + H+ (R07168, EC 1.5.1.54). Catalysed by methylenetetrahydrofolate reductase (NADH): metF (KVU_0098), KVU_1754.
- Maleamate <=> Maleic acid. Maleic acid + Ammonia <=> Maleamate + H2O (R03540, EC 3.5.1.107). Catalysed by maleamate amidohydrolase: KVU_1393.
- (2R)-3-Sulfolactate <=> 3-Sulfopyruvate. (2R)-3-Sulfolactate + NAD+ <=> 3-Sulfopyruvate + NADH + H+ (R07136, EC 1.1.1.37). Catalysed by malate dehydrogenase: mdh.
- L-Aspartate <=> 4-Phospho-L-aspartate. ATP + L-Aspartate <=> ADP + 4-Phospho-L-aspartate (R00480, EC 2.7.2.4). Catalysed by aspartate kinase: KVU_2518.
- 4-Phospho-L-aspartate <=> L-Aspartate 4-semialdehyde. L-Aspartate 4-semialdehyde + Orthophosphate + NADP+ <=> 4-Phospho-L-aspartate + NADPH + H+ (R02291, EC 1.2.1.11). Catalysed by aspartate-semialdehyde dehydrogenase: asd (KVU_0030).
- 3-Oxopropanoate <=> Acetyl-CoA. 3-Oxopropanoate + CoA + NAD+ <=> Acetyl-CoA + CO2 + NADH + H+ (R00705, EC 1.2.1.18, 1.2.1.27). Catalysed by malonate-semialdehyde dehydrogenase (acetylating) / methylmalonate-semialdehyde dehydrogenase: iolA (KVU_0931).
- 3-Oxopropanoate <=> Acetyl-CoA. 3-Oxopropanoate + CoA + NADP+ <=> Acetyl-CoA + CO2 + NADPH + H+ (R00706, EC 1.2.1.18). Catalysed by malonate-semialdehyde dehydrogenase (acetylating) / methylmalonate-semialdehyde dehydrogenase: iolA.
- Oxaloacetate <=> Phosphoenolpyruvate. ATP + Oxaloacetate <=> ADP + Phosphoenolpyruvate + CO2 (R00341, EC 4.1.1.49). Catalysed by phosphoenolpyruvate carboxykinase (ATP): pckA (KVU_2567).
- Sulfate <=> Adenylyl sulfate. ATP + Sulfate <=> Diphosphate + Adenylyl sulfate (R00529, EC 2.7.7.4). Catalysed by bifunctional enzyme CysN/CysC: KVU_1999; sulfate adenylyltransferase subunit 2: KVU_2000.
- Adenylyl sulfate <=> 3'-Phosphoadenylyl sulfate. ATP + Adenylyl sulfate <=> ADP + 3'-Phosphoadenylyl sulfate (R00509, EC 2.7.1.25). Catalysed by bifunctional enzyme CysN/CysC: KVU_1999.
- Sulfite <=> Hydrogen sulfide. Hydrogen sulfide + 3 NADP+ + 3 H2O <=> Sulfite + 3 NADPH + 3 H+ (R00858, EC 1.8.1.2). Catalysed by sulfite reductase (NADPH) flavoprotein alpha-component: cysJ (KVU_PA0239).
- 2-Oxo-2,3-dihydrofuran-5-acetate <=> 3-Oxoadipate. 2-Oxo-2,3-dihydrofuran-5-acetate + H2O <=> 3-Oxoadipate (R02991, EC 3.1.1.24). Catalysed by 3-oxoadipate enol-lactonase: pcaD (KVU_PB0206).
- Acetaldehyde <=> Acetate. Acetaldehyde + NAD+ + H2O <=> Acetate + NADH + H+ (R00710, EC 1.2.1.3). Catalysed by aldehyde dehydrogenase (NAD+): ald (KVU_1860), aldA (KVU_1913).
- (S)-Malate <=> Glyoxylate. (S)-Malate + CoA <=> Acetyl-CoA + H2O + Glyoxylate (R00472, EC 2.3.3.9). Catalysed by malate synthase: glcB (KVU_1204).
- Pyruvate <=> Phosphoenolpyruvate. ATP + Pyruvate <=> ADP + Phosphoenolpyruvate (R00200, EC 2.7.1.40). Catalysed by pyruvate kinase: pykA (KVU_2550).
- Pyruvate <=> Acetyl-CoA. Pyruvate + CoA + NAD+ <=> Acetyl-CoA + CO2 + NADH + H+ (R00209, EC 1.2.1.104). Catalysed by pyruvate dehydrogenase E1 component subunit alpha: KVU_0669; pyruvate dehydrogenase E1 component subunit beta: KVU_0668; dihydrolipoyl dehydrogenase: KVU_1453, lpdA (KVU_2452); pyruvate dehydrogenase E2 component (dihydrolipoyllysine-residue acetyltransferase): pdhB (KVU_0667).
- Pyruvate + Succinate semialdehyde <=> 2,4-Dihydroxyhept-2-enedioate. Succinate semialdehyde + Pyruvate <=> 2,4-Dihydroxyhept-2-enedioate (R01647, EC 4.1.2.52). Catalysed by 4-hydroxy-2-oxoheptanedioate aldolase: hpaI (KVU_0807).
- L-Glutamate <=> L-Glutamine. 2 L-Glutamate + NADP+ <=> L-Glutamine + 2-Oxoglutarate + NADPH + H+ (R00114, EC 1.4.1.13). Catalysed by glutamate synthase (NADPH) large chain: gltB; glutamate synthase (NADPH) small chain: gltD.
- 2-Oxoglutarate <=> Succinyl-CoA. 2-Oxoglutarate + CoA + NAD+ <=> Succinyl-CoA + CO2 + NADH + H+ (R08549, EC 1.2.1.105). Catalysed by 2-oxoglutarate dehydrogenase E1 component: sucA (KVU_2455); dihydrolipoyl dehydrogenase: KVU_1453, lpdA; 2-oxoglutarate dehydrogenase E2 component (dihydrolipoamide succinyltransferase): sucB (KVU_2454).
- 4-Aminobutanoate <=> Succinate semialdehyde. 4-Aminobutanoate + Pyruvate <=> Succinate semialdehyde + L-Alanine (R10178, EC 2.6.1.96). Catalysed by 4-aminobutyrate---pyruvate transaminase: KVU_0413.
- L-Glutamate <=> L-Glutamyl-tRNA(Glu). tRNA(Glu) + L-Glutamate + ATP <=> L-Glutamyl-tRNA(Glu) + Diphosphate + AMP (R05578, EC 6.1.1.17). Catalysed by glutamyl-tRNA synthetase: gltX (KVU_0395), KVU_1658.
- 5-Aminolevulinate <=> Porphobilinogen. 2 5-Aminolevulinate <=> Porphobilinogen + 2 H2O (R00036, EC 4.2.1.24). Catalysed by porphobilinogen synthase: hemB (KVU_0578).
- Porphobilinogen <=> Hydroxymethylbilane. 4 Porphobilinogen + H2O <=> Hydroxymethylbilane + 4 Ammonia (R00084, EC 2.5.1.61). Catalysed by hydroxymethylbilane synthase: KVU_0440.
- Hydroxymethylbilane <=> Uroporphyrinogen III. Hydroxymethylbilane <=> Uroporphyrinogen III + H2O (R03165, EC 4.2.1.75). Catalysed by uroporphyrinogen-III synthase: KVU_2181.
- 3-Phospho-D-glycerate <=> 3-Phosphonooxypyruvate. 3-Phospho-D-glycerate + NAD+ <=> 3-Phosphonooxypyruvate + NADH + H+ (R01513, EC 1.1.1.95). Catalysed by D-3-phosphoglycerate dehydrogenase / 2-oxoglutarate reductase: serA (KVU_2358), serA (KVU_PA0138).
- D-Lysine <=> 6-Amino-2-oxohexanoate. D-Lysine + 2-Oxo acid <=> 6-Amino-2-oxohexanoate + D-Amino acid (R02851, EC 2.6.1.21). Catalysed by D-alanine transaminase: KVU_2546.
- L-Serine <=> O-Acetyl-L-serine. L-Serine + Acetyl-CoA <=> O-Acetyl-L-serine + CoA (R00586, EC 2.3.1.30). Catalysed by serine O-acetyltransferase: cysE (KVU_0666).
- Hydrogen sulfide + O-Acetyl-L-serine <=> Acetate + L-Cysteine. O-Acetyl-L-serine + Hydrogen sulfide <=> L-Cysteine + Acetate (R00897, EC 2.5.1.47). Catalysed by cysteine synthase: KVU_1110.
- 2-Phospho-D-glycerate <=> 3-Phospho-D-glycerate (R01518, EC 5.4.2.12). Catalysed by 2,3-bisphosphoglycerate-independent phosphoglycerate mutase: gpmI (KVU_2126).
- alpha-D-Glucose 6-phosphate <=> beta-D-Fructose 6-phosphate (R02740, EC 5.3.1.9). Catalysed by glucose-6-phosphate isomerase: pgi.
- 3-Fumarylpyruvate <=> Fumarate + Pyruvate. 3-Fumarylpyruvate + H2O <=> Fumarate + Pyruvate (R01085, EC 3.7.1.20). Catalysed by fumarylpyruvate hydrolase: KVU_1320.
- 3,4-Dihydroxybenzoate <=> 3-Carboxy-cis,cis-muconate. 3,4-Dihydroxybenzoate + Oxygen <=> 3-Carboxy-cis,cis-muconate (R01631, EC 1.13.11.3). Catalysed by protocatechuate 3,4-dioxygenase, alpha subunit: pcaG (KVU_PB0203); protocatechuate 3,4-dioxygenase, beta subunit: pcaH (KVU_PB0204).
- 4-Hydroxybenzoate <=> 3,4-Dihydroxybenzoate. 4-Hydroxybenzoate + Oxygen + NADPH + H+ <=> 3,4-Dihydroxybenzoate + NADP+ + H2O (R01298, EC 1.14.13.2). Catalysed by p-hydroxybenzoate 3-monooxygenase: KVU_PB0199.
- 2,3-Dihydroxytoluene <=> 2-Hydroxy-6-keto-2,4-heptadienoate. 2,3-Dihydroxytoluene + Oxygen <=> 2-Hydroxy-6-keto-2,4-heptadienoate (R04089, EC 1.13.11.2). Catalysed by catechol 2,3-dioxygenase: KVU_0411, KVU_1889.
- S-(Hydroxymethyl)glutathione <=> S-Formylglutathione. S-(Hydroxymethyl)glutathione + NAD+ <=> S-Formylglutathione + NADH + H+ (R06983, EC 1.1.1.284). Catalysed by S-(hydroxymethyl)glutathione dehydrogenase / alcohol dehydrogenase: adhC (KVU_2476).
- S-Formylglutathione <=> Formate. S-Formylglutathione + H2O <=> Formate + Glutathione (R00527, EC 3.1.2.12). Catalysed by S-formylglutathione hydrolase: KVU_2475.
- D-Gluconic acid <=> 6-Phospho-D-gluconate. ATP + D-Gluconic acid <=> ADP + 6-Phospho-D-gluconate (R01737, EC 2.7.1.12). Catalysed by gluconokinase: idnK (KVU_1350), gntK (KVU_PB0159).
- L-Aspartate 4-semialdehyde <=> (2S,4S)-4-Hydroxy-2,3,4,5-tetrahydrodipicolinate. L-Aspartate 4-semialdehyde + Pyruvate <=> (2S,4S)-4-Hydroxy-2,3,4,5-tetrahydrodipicolinate + H2O (R10147, EC 4.3.3.7). Catalysed by 4-hydroxy-tetrahydrodipicolinate synthase: dapA (KVU_0072).
- 5-Hydroxyisourate <=> 5-Hydroxy-2-oxo-4-ureido-2,5-dihydro-1H-imidazole-5-carboxylate. 5-Hydroxyisourate + H2O <=> 5-Hydroxy-2-oxo-4-ureido-2,5-dihydro-1H-imidazole-5-carboxylate (R06601, EC 3.5.2.17). Catalysed by 5-hydroxyisourate hydrolase: KVU_0495.
- (S)-Allantoin <=> Allantoate. (S)-Allantoin + H2O <=> Allantoate (R02425, EC 3.5.2.5). Catalysed by allantoinase: KVU_0493.
- Urea <=> HCO3- + Ammonia. Urea + 2 H2O <=> HCO3- + 2 Ammonia (R13420, EC 3.5.1.5). Catalysed by urease subunit alpha: ureC (KVU_0405); urease subunit beta: ureB (KVU_0404); urease subunit gamma: ureA (KVU_0403).
- Ammonia <=> L-Glutamine. ATP + L-Glutamate + Ammonia <=> ADP + Orthophosphate + L-Glutamine (R00253, EC 6.3.1.2). Catalysed by glutamine synthetase: KVU_0291, KVU_0293, glnA (KVU_1796).
- (S)-Ureidoglycine <=> (S)-Ureidoglycolate. (S)-Ureidoglycine + H2O <=> (S)-Ureidoglycolate + Ammonia (R05554, EC 3.5.3.26). Catalysed by (S)-ureidoglycine aminohydrolase: KVU_0492.
- Urate <=> 5-Hydroxyisourate. Urate + NADH + H+ + Oxygen <=> 5-Hydroxyisourate + NAD+ + H2O (R09514, EC 1.14.13.113). Catalysed by FAD-dependent urate hydroxylase: KVU_1677; FAD-dependent urate hydroxylase: KVU_2406, KVU_PB0179.
- Acrylic acid <=> Acrylamide. Acrylic acid + Ammonia <=> Acrylamide + H2O (R05551, EC 3.5.1.4). Catalysed by amidase: KVU_0218.
- 3'-Phosphoadenylyl sulfate <=> Adenylyl sulfate. 3'-Phosphoadenylyl sulfate + H2O <=> Adenylyl sulfate + Orthophosphate (R00508, EC 3.1.3.7). Catalysed by 3'(2'), 5'-bisphosphate nucleotidase: KVU_2200.
- O-Succinyl-L-homoserine + Hydrogen sulfide <=> L-Homocysteine + Succinate (R01288, EC 2.5.1.-). Catalysed by O-succinylhomoserine sulfhydrylase: metZ (KVU_0549).
- Thiosulfate <=> Sulfite. Thiosulfate + Cyanide ion <=> Sulfite + Thiocyanate (R01931, EC 2.8.1.1). Catalysed by thiosulfate/3-mercaptopyruvate sulfurtransferase: KVU_1838, KVU_2030, sseA1 (KVU_2413), sseA (KVU_PB0061).
- 2-Dehydro-3-deoxy-L-galactonate <=> (4S)-4,6-Dihydroxy-2,5-dioxohexanoate. 2-Dehydro-3-deoxy-L-galactonate + NAD+ <=> (4S)-4,6-Dihydroxy-2,5-dioxohexanoate + NADH + H+ (R11035, EC 1.1.1.389). Catalysed by 2-dehydro-3-deoxy-L-galactonate 5-dehydrogenase: KVU_2498.
- Parapyruvate <=> Pyruvate. Parapyruvate <=> 2 Pyruvate (R00008, EC 4.1.3.17). Catalysed by 4-hydroxy-4-methyl-2-oxoglutarate aldolase: menG (KVU_1347), KVU_1364.
- D-Glucose 1-phosphate <=> UDP-glucose. UTP + D-Glucose 1-phosphate <=> Diphosphate + UDP-glucose (R00289, EC 2.7.7.9). Catalysed by UTP--glucose-1-phosphate uridylyltransferase: gtaB (KVU_2198).
- 4-Carboxy-4-hydroxy-2-oxoadipate <=> Pyruvate + Oxaloacetate. 4-Carboxy-4-hydroxy-2-oxoadipate <=> Oxaloacetate + Pyruvate (R00350, EC 4.1.3.17). Catalysed by 4-hydroxy-4-methyl-2-oxoglutarate aldolase: menG, KVU_1364.
- O-Phospho-L-serine <=> L-Serine. O-Phospho-L-serine + H2O <=> L-Serine + Orthophosphate (R00582, EC 3.1.3.3). Catalysed by phosphoserine phosphatase: serB (KVU_2349).
- (R)-Lactate <=> Pyruvate. (R)-Lactate + NAD+ <=> Pyruvate + NADH + H+ (R00704, EC 1.1.1.28). Catalysed by D-lactate dehydrogenase (quinone): dld (KVU_0281).
- Ethanol <=> Acetaldehyde. Ethanol + NAD+ <=> Acetaldehyde + NADH + H+ (R00754, EC 1.1.1.1). Catalysed by S-(hydroxymethyl)glutathione dehydrogenase / alcohol dehydrogenase: adhC.
- D-Fructose 1-phosphate <=> Glycerone phosphate. D-Fructose 1-phosphate <=> Glycerone phosphate + D-Glyceraldehyde (R02568, EC 4.1.2.13). Catalysed by fructose-bisphosphate aldolase, class I: fbaB.
- beta-D-Glucose <=> beta-D-Glucose 6-phosphate. ATP + beta-D-Glucose <=> ADP + beta-D-Glucose 6-phosphate (R01600, EC 2.7.1.2). Catalysed by glucokinase: glk (KVU_1187).
- alpha-D-Glucose <=> alpha-D-Glucose 6-phosphate. ATP + alpha-D-Glucose <=> ADP + alpha-D-Glucose 6-phosphate (R01786, EC 2.7.1.2). Catalysed by glucokinase: glk.
- D-Glucose 1-phosphate <=> alpha-D-Glucose 6-phosphate (R00959, EC 5.4.2.2). Catalysed by phosphoglucomutase: pgm (KVU_1227).
- D-Glucuronate <=> D-Fructuronate (R01482, EC 5.3.1.12). Catalysed by glucuronate isomerase: uxaC.
- Pyridoxamine <=> Pyridoxal. Pyridoxamine + H2O + Oxygen <=> Pyridoxal + Ammonia + Hydrogen peroxide (R01710, EC 1.4.3.5). Catalysed by pyridoxamine 5'-phosphate oxidase: pdxH (KVU_0618).
- Pyridoxine <=> Pyridoxal. Pyridoxine + Oxygen <=> Pyridoxal + Hydrogen peroxide (R01711, EC 1.4.3.5). Catalysed by pyridoxamine 5'-phosphate oxidase: pdxH.
- O-Phospho-L-homoserine <=> L-Threonine. O-Phospho-L-homoserine + H2O <=> L-Threonine + Orthophosphate (R01466, EC 4.2.3.1). Catalysed by threonine synthase: thrC (KVU_0313).
- L-Homoserine <=> L-Aspartate 4-semialdehyde. L-Homoserine + NAD+ <=> L-Aspartate 4-semialdehyde + NADH + H+ (R01773, EC 1.1.1.3). Catalysed by homoserine dehydrogenase: KVU_1984.
- L-Homoserine <=> L-Aspartate 4-semialdehyde. L-Homoserine + NADP+ <=> L-Aspartate 4-semialdehyde + NADPH + H+ (R01775, EC 1.1.1.3). Catalysed by homoserine dehydrogenase: KVU_1984.
- L-Homoserine <=> O-Succinyl-L-homoserine. Succinyl-CoA + L-Homoserine <=> CoA + O-Succinyl-L-homoserine (R01777, EC 2.3.1.46). Catalysed by homoserine O-succinyltransferase/O-acetyltransferase: metA (KVU_1157).
- Androstenedione <=> Androsta-1,4-diene-3,17-dione. Androstenedione + Acceptor <=> Androsta-1,4-diene-3,17-dione + Reduced acceptor (R09884, EC 1.3.99.4). Catalysed by 3-oxosteroid 1-dehydrogenase: kstD3 (KVU_PA0184).
- D-Mannonate <=> D-Fructuronate. D-Mannonate + NAD+ <=> D-Fructuronate + NADH + H+ (R02454, EC 1.1.1.57). Catalysed by fructuronate reductase: uxuB (KVU_PA0207).
- N-Succinyl-LL-2,6-diaminoheptanedioate <=> LL-2,6-Diaminoheptanedioate. N-Succinyl-LL-2,6-diaminoheptanedioate + H2O <=> Succinate + LL-2,6-Diaminoheptanedioate (R02734, EC 3.5.1.18). Catalysed by succinyl-diaminopimelate desuccinylase: pepV (KVU_1400), dapE (KVU_2133).
- LL-2,6-Diaminoheptanedioate <=> meso-2,6-Diaminoheptanedioate (R02735, EC 5.1.1.7). Catalysed by diaminopimelate epimerase: dapF (KVU_2500).
- meso-2,6-Diaminoheptanedioate <=> L-Lysine. meso-2,6-Diaminoheptanedioate <=> L-Lysine + CO2 (R00451, EC 4.1.1.20). Catalysed by diaminopimelate decarboxylase: lysA (KVU_0149).
- 2-Carboxy-2,5-dihydro-5-oxofuran-2-acetate <=> 3-Carboxy-cis,cis-muconate (R03307, EC 5.5.1.2). Catalysed by 3-carboxy-cis,cis-muconate cycloisomerase: pcaB (KVU_PB0202).
- 2-Carboxy-2,5-dihydro-5-oxofuran-2-acetate <=> 2-Oxo-2,3-dihydrofuran-5-acetate. 2-Carboxy-2,5-dihydro-5-oxofuran-2-acetate <=> 2-Oxo-2,3-dihydrofuran-5-acetate + CO2 (R03470, EC 4.1.1.44). Catalysed by 4-carboxymuconolactone decarboxylase: pcaC (KVU_PB0205).
- O-Phospho-L-serine <=> 3-Phosphonooxypyruvate. O-Phospho-L-serine + 2-Oxoglutarate <=> 3-Phosphonooxypyruvate + L-Glutamate (R04173, EC 2.6.1.52). Catalysed by phosphoserine aminotransferase: serC (KVU_2357).
- 2,3,4,5-Tetrahydrodipicolinate <=> N-Succinyl-2-L-amino-6-oxoheptanedioate. Succinyl-CoA + 2,3,4,5-Tetrahydrodipicolinate + H2O <=> CoA + N-Succinyl-2-L-amino-6-oxoheptanedioate (R04365, EC 2.3.1.117). Catalysed by 2,3,4,5-tetrahydropyridine-2,6-dicarboxylate N-succinyltransferase: dapD (KVU_2136).
- N-Succinyl-LL-2,6-diaminoheptanedioate <=> N-Succinyl-2-L-amino-6-oxoheptanedioate. N-Succinyl-LL-2,6-diaminoheptanedioate + 2-Oxoglutarate <=> N-Succinyl-2-L-amino-6-oxoheptanedioate + L-Glutamate (R04475, EC 2.6.1.17). Catalysed by acetylornithine/N-succinyldiaminopimelate aminotransferase: argD (KVU_1736).
- 3-Sulfocatechol <=> 2-Hydroxymuconate. 3-Sulfocatechol + Oxygen + H2O <=> 2-Hydroxymuconate + Sulfite (R07795, EC 1.13.11.2). Catalysed by catechol 2,3-dioxygenase: KVU_0411, KVU_1889.
- Ethanol <=> Acetaldehyde. Ethanol + 2 Ferricytochrome c <=> 2 Ferrocytochrome c + Acetaldehyde + 2 H+ (R05198, EC 1.1.2.8). Catalysed by alcohol dehydrogenase (cytochrome c): KVU_0203, KVU_1366, KVU_2142, KVU_2159.
- 2-Chloroethanol <=> Chloroacetaldehyde. 2-Chloroethanol + 2 Ferricytochrome c <=> Chloroacetaldehyde + 2 Ferrocytochrome c + 2 H+ (R05285, EC 1.1.2.8). Catalysed by alcohol dehydrogenase (cytochrome c): KVU_0203, KVU_1366, KVU_2142, KVU_2159.
- Chloroacetaldehyde <=> Chloroacetic acid. Chloroacetaldehyde + NAD+ + H2O <=> Chloroacetic acid + NADH + H+ (R05286, EC 1.2.1.3). Catalysed by aldehyde dehydrogenase (NAD+): ald, aldA.
- trans-3-Chloro-2-propene-1-ol <=> trans-3-Chloroallyl aldehyde. trans-3-Chloro-2-propene-1-ol + NAD+ <=> trans-3-Chloroallyl aldehyde + NADH + H+ (R05233, EC 1.1.1.1). Catalysed by S-(hydroxymethyl)glutathione dehydrogenase / alcohol dehydrogenase: adhC.
- trans-3-Chloroallyl aldehyde <=> trans-3-Chloroacrylic acid. trans-3-Chloroallyl aldehyde + H2O <=> trans-3-Chloroacrylic acid + 2 H+ (R05237, EC 1.2.1.3). Catalysed by aldehyde dehydrogenase (NAD+): ald, aldA.
- cis-3-Chloro-2-propene-1-ol <=> cis-3-Chloroallyl aldehyde. cis-3-Chloro-2-propene-1-ol + NAD+ <=> cis-3-Chloroallyl aldehyde + NADH + H+ (R05234, EC 1.1.1.1). Catalysed by S-(hydroxymethyl)glutathione dehydrogenase / alcohol dehydrogenase: adhC.
- cis-3-Chloroallyl aldehyde <=> cis-3-Chloroacrylic acid. cis-3-Chloroallyl aldehyde + H2O <=> cis-3-Chloroacrylic acid + 2 H+ (R05238, EC 1.2.1.3). Catalysed by aldehyde dehydrogenase (NAD+): ald, aldA.
- 3-Vinylcatechol <=> 2-Hydroxy-6-oxoocta-2,4,7-trienoate. 3-Vinylcatechol + Oxygen <=> 2-Hydroxy-6-oxoocta-2,4,7-trienoate (R05404, EC 1.13.11.2). Catalysed by catechol 2,3-dioxygenase: KVU_0411, KVU_1889.
- Phenylpropanoate <=> cis-3-(Carboxy-ethyl)-3,5-cyclo-hexadiene-1,2-diol. Phenylpropanoate + Oxygen + NADH + H+ <=> cis-3-(Carboxy-ethyl)-3,5-cyclo-hexadiene-1,2-diol + NAD+ (R06782, EC 1.14.12.19). Catalysed by 3-phenylpropionate/trans-cinnamate dioxygenase ferredoxin reductase component: KVU_0054.
- 4-Chlorocatechol <=> 5-Chloro-2-hydroxymuconic semialdehyde. 4-Chlorocatechol + Oxygen <=> 5-Chloro-2-hydroxymuconic semialdehyde (R05406, EC 1.13.11.2). Catalysed by catechol 2,3-dioxygenase: KVU_0411, KVU_1889.
- D-Mannonate <=> 2-Dehydro-3-deoxy-D-gluconate. D-Mannonate <=> 2-Dehydro-3-deoxy-D-gluconate + H2O (R05606, EC 4.2.1.8). Catalysed by mannonate dehydratase: uxuA (KVU_PA0206).
- 1-Hydroxymethylnaphthalene <=> 1-Naphthaldehyde. 1-Hydroxymethylnaphthalene + NAD+ <=> 1-Naphthaldehyde + NADH + H+ (R06917, EC 1.1.1.1). Catalysed by S-(hydroxymethyl)glutathione dehydrogenase / alcohol dehydrogenase: adhC.
- (2-Naphthyl)methanol <=> 2-Naphthaldehyde. (2-Naphthyl)methanol + NAD+ <=> 2-Naphthaldehyde + NADH + H+ (R06927, EC 1.1.1.1). Catalysed by S-(hydroxymethyl)glutathione dehydrogenase / alcohol dehydrogenase: adhC.
- 2-Phenylacetamide <=> Phenylacetic acid. 2-Phenylacetamide + H2O <=> Phenylacetic acid + Ammonia (R02540, EC 3.5.1.4). Catalysed by amidase: KVU_0218.
- Benzamide <=> Benzoate. Benzamide + H2O <=> Benzoate + Ammonia (R05590, EC 3.5.1.4). Catalysed by amidase: KVU_0218.
- Trinitrotoluene <=> 4-Hydroxylamino-2,6-dinitrotoluene. Trinitrotoluene + 2 NADPH + 2 H+ <=> 4-Hydroxylamino-2,6-dinitrotoluene + 2 NADP+ + H2O (R08014, EC 1.-.-.-). Catalysed by N-ethylmaleimide reductase: morB (KVU_2209).
- Trinitrotoluene <=> 4-Hydroxylamino-2,6-dinitrotoluene. Trinitrotoluene + 2 NADH + 2 H+ <=> 4-Hydroxylamino-2,6-dinitrotoluene + 2 NAD+ + H2O (R08017, EC 1.-.-.-). Catalysed by N-ethylmaleimide reductase: morB.
- Trinitrotoluene <=> 2-Hydroxylamino-4,6-dinitrotoluene. Trinitrotoluene + 2 NADH + 2 H+ <=> 2-Hydroxylamino-4,6-dinitrotoluene + 2 NAD+ + H2O (R08042, EC 1.-.-.-). Catalysed by N-ethylmaleimide reductase: morB.
- 2-Dehydro-3-deoxy-L-fuconate <=> 2,4-Diketo-3-deoxy-L-fuconate. 2-Dehydro-3-deoxy-L-fuconate + NAD+ <=> 2,4-Diketo-3-deoxy-L-fuconate + NADH + H+ (R10690, EC 1.1.1.434). Catalysed by 2-dehydro-3-deoxy-L-fuconate 4-dehydrogenase: KVU_1273.
- Oxamate <=> Ammonia + Oxalate. Oxamate + H2O <=> Oxalate + Ammonia (R11617, EC 3.5.1.126). Catalysed by oxamate amidohydrolase: ggt (KVU_1141), KVU_PA0258.

Other genes on the map:
- fdx (KVU_0361): Ferredoxin [K04755]

Modules complete in this genome:
- Pentose phosphate pathway (Pentose phosphate cycle) (M00004)
- Pentose phosphate pathway, oxidative phase, glucose-6P => ribulose-5P (M00006)
- Pentose phosphate pathway, non-oxidative phase, fructose-6P => ribose-5P (M00007)
- Entner-Doudoroff pathway, glucose-6P => glyceraldehyde-3P + pyruvate (M00008)
- CAM (Crassulacean acid metabolism), light (M00169)
